blankName (saracardoso/Metabolic_Models): Inositol phosphate metabolism
Organism: Homo sapiens
87 reactions and 108 genes.

1. MAR07654, EC 2.7.4.21
   5-pp-inspP5 + H2O => H+ + myo-inositol-hexakisphosphate + Pi  (nucleus)
   Genes: IP6K2 or PPIP5K2 or IP6K3 or PPIP5K1 or IP6K1 Closed in the default model.

2. MAR08800, EC 2.7.1.151
   1D-myo-inositol-1,3,4,6-tetrakisphosphate + ATP => 1D-myo-inositol-1,3,4,5,6-pentakisphosphate + ADP + H+  (nucleus)
   Genes: IPMK

3. MAR08836, EC 2.7.4.21
   1D-myo-inositol-bisdiphosphate-tetrakisphosphate + 2 H2O => 1D-myo-inositol-1,3,4,5,6-pentakisphosphate + H+ + Pi + PPi  (nucleus)
   Genes: IP6K2 or PPIP5K2 or IP6K3 or PPIP5K1 or IP6K1 Closed in the default model.

4. MAR00663, EC 3.1.4.11
   H2O + PI pool => 1,2-diacylglycerol-LD-PI pool + H+ + inositol-1-phosphate  (cytosol)
   Genes: PLCB4 or PLCH1 or PLCD4 or PLCL1 or PLCG1 or PLCB2 or PLCE1 or PLCZ1 or PLCH2 or PLCB3 or PLCL2 or PLCD3 or PLCB1 or PLCD1 or PLCG2 or PLCXD2
   Evidence: PMID 11509606, 7356635 Closed in the default model.

5. MAR04308, EC 5.5.1.4
   inositol-1-phosphate => glucose-6-phosphate  (cytosol)
   Genes: ISYNA1
   Evidence: PMID 12941308 Closed in the default model.

6. MAR06572, EC 5.5.1.4
   glucose-6-phosphate => 1D-myo-inositol-3-phosphate  (cytosol)
   Genes: ISYNA1 Closed in the default model.

7. MAR06571, EC 3.1.3.25
   1D-myo-inositol-3-phosphate + H2O => inositol + Pi  (cytosol)
   Genes: BPNT2 or IMPA1 or IMPA2

8. MAR06539, EC 1.13.99.1
   inositol + O2 => glucuronate + H+ + H2O  (cytosol)
   Genes: MIOX
   Evidence: PMID 15504367, 2226462, 6822903 Closed in the default model.

9. MAR06540, EC 3.1.3.25
   H2O + inositol-1-phosphate => inositol + Pi  (cytosol)
   Genes: BPNT2 or IMPA1 or IMPA2
   Evidence: PMID 1319157, 2829849, 2906139, 2999094

10. MAR06542, EC 2.7.1.137
   ATP + PI pool => 1-phosphatidyl-1D-myo-inositol-3-phosphate + ADP + H+  (cytosol)
   Genes: PIK3C3

11. MAR06543, EC 3.1.3.64
   1-phosphatidyl-1D-myo-inositol-3-phosphate + H2O => PI pool + Pi  (cytosol)
   Genes: MTMR12 or MTM1
   Evidence: PMID 7556092

12. MAR06546, EC 2.7.1.67
   ATP + PI pool => 1-phosphatidyl-1D-myo-inositol-4-phosphate + ADP + H+  (cytosol)
   Genes: PI4K2B or PI4KB or PI4K2A or PI4KA
   Evidence: PMID 7556092

13. MAR06547, EC 3.1.3.-
   1-phosphatidyl-1D-myo-inositol-4-phosphate + H2O => PI pool + Pi  (cytosol)
   Genes: MTMR7 or PHPT1 or MTMR1 or MTMR2 or MTMR8 or TNS2 or NT5DC3 or FIG4 or PLPPR5 or NT5C or SGPP1 or CTDSPL2 or PTPRQ or MTMR6 or DUSP11 or PTPDC1 or PLPP7 or SGPP2 or MTMR14 or INPPL1 or PMPCA or INPP5F or NT5M or PLPP6 or SACM1L or MDP1
   Evidence: PMID 7556092 Closed in the default model.

14. MAR06579, EC 2.7.1.68
   ATP + PI pool => 1-phosphatidyl-1D-myo-inositol-5-phosphate + ADP + H+  (cytosol)
   Genes: PIP5K1B or PIP5K1A or PIP5KL1 or PIP5K1C
   Evidence: PMID 9211928, 10231032, 11493657, 10358929

15. MAR06554, EC 2.7.1.149
   1-phosphatidyl-1D-myo-inositol-5-phosphate + ATP => ADP + H+ + phosphatidylinositol-4,5-bisphosphate  (cytosol)
   Genes: PIP4K2A or PIP4K2C or PIP4K2B
   Evidence: PMID 9356448, 7567999, 11756679, 9295334, 7567999, 11756679, 9356448, 7556092

16. MAR06552, EC 3.1.3.36
   H2O + phosphatidylinositol-4,5-bisphosphate => 1-phosphatidyl-1D-myo-inositol-4-phosphate + Pi  (cytosol)
   Genes: SYNJ2 or OCRL or INPP5E or SYNJ1 or INPP5B Closed in the default model.

17. MAR06548, EC 2.7.1.154
   1-phosphatidyl-1D-myo-inositol-4-phosphate + ATP => 1-phosphatidyl-1D-myo-inositol-3,4-bisphosphate + ADP + H+  (cytosol)
   Genes: (PIK3C2A and PIK3C2B) or PIK3C2G or PIK3R5 Closed in the default model.

18. MAR06549, EC 3.1.3.66
   1-phosphatidyl-1D-myo-inositol-3,4-bisphosphate + H2O => 1-phosphatidyl-1D-myo-inositol-3-phosphate + Pi  (cytosol)
   Genes: INPP4A or INPP4B

19. MAR06544, EC 2.7.1.150
   1-phosphatidyl-1D-myo-inositol-3-phosphate + ATP => 1-phosphatidyl-myo-inositol-3,5-bisphosphate + ADP + H+  (cytosol)
   Genes: PIKFYVE
   Evidence: PMID 9211928, 10231032, 11493657, 10358929

20. MAR06545, EC 3.1.3.-
   1-phosphatidyl-myo-inositol-3,5-bisphosphate + H2O => 1-phosphatidyl-1D-myo-inositol-3-phosphate + Pi  (cytosol)
   Genes: MTMR7 or PHPT1 or MTMR1 or MTMR2 or MTMR8 or TNS2 or NT5DC3 or FIG4 or PLPPR5 or NT5C or SGPP1 or CTDSPL2 or PTPRQ or MTMR6 or DUSP11 or PTPDC1 or PLPP7 or SGPP2 or MTMR14 or INPPL1 or PMPCA or INPP5F or ASB12 or NT5M or PLPP6 or SACM1L or MDP1

21. MAR08813, EC 2.7.1.68
   1-phosphatidyl-1D-myo-inositol-3-phosphate + ATP => 1-phosphatidyl-1D-myo-inositol-3,4-bisphosphate + ADP + H+  (cytosol)
   Genes: PIP5K1B or PIP5K1A or PIP5KL1 or PIP5K1C

22. MAR06550, EC 3.1.3.67
   1-phosphatidyl-1D-myo-inositol-3,4-bisphosphate + H2O => 1-phosphatidyl-1D-myo-inositol-4-phosphate + Pi  (cytosol)
   Genes: TPTE2 or PTEN Closed in the default model.

23. MAR06551, EC 2.7.1.68
   1-phosphatidyl-1D-myo-inositol-4-phosphate + ATP => ADP + H+ + phosphatidylinositol-4,5-bisphosphate  (cytosol)
   Genes: PIP5K1B or PIP5K1A or PIP5KL1 or PIP5K1C Closed in the default model.

24. MAR06553, EC 3.1.3.78
   H2O + phosphatidylinositol-4,5-bisphosphate => 1-phosphatidyl-1D-myo-inositol-5-phosphate + Pi  (cytosol)
   Genes: PIP4P2 or PIP4P1 Closed in the default model.

25. MAR06583, EC 3.1.3.67
   1-phosphatidyl-1D-myo-inositol-5-phosphate + H2O => PI pool + Pi  (cytosol)
   Genes: TPTE2 or PTEN
   Evidence: PMID 7556092, 9367831 Closed in the default model.

26. MAR06587, EC 2.7.1.137
   1-phosphatidyl-1D-myo-inositol-5-phosphate + ATP => 1-phosphatidyl-myo-inositol-3,5-bisphosphate + ADP + H+  (cytosol)
   Genes: PIK3C3
   Evidence: PMID 9211928, 9043658, 11493657, 10358929

27. MAR08824, EC 2.7.1.137
   1-phosphatidyl-1D-myo-inositol-5-phosphate + ATP => ADP + H+ + phosphatidylinositol-3,5-bisphosphate  (cytosol)
   Genes: PIK3C3

28. MAR06591, EC 3.1.3.-
   H2O + phosphatidylinositol-3,5-bisphosphate => 1-phosphatidyl-1D-myo-inositol-5-phosphate + Pi  (cytosol)
   Genes: MTMR7 or PHPT1 or MTMR1 or MTMR2 or MTMR8 or TNS2 or NT5DC3 or FIG4 or PLPPR5 or NT5C or SGPP1 or CTDSPL2 or PTPRQ or MTMR6 or DUSP11 or PTPDC1 or PLPP7 or SGPP2 or MTMR14 or INPPL1 or PMPCA or INPP5F or NT5M or PLPP6 or SACM1L or MDP1
   Evidence: PMID 7556092

29. MAR06595, EC 2.7.1.68
   ATP + phosphatidylinositol-3,5-bisphosphate => ADP + H+ + phosphatidylinositol-3,4,5-trisphosphate  (cytosol)
   Genes: PIP5K1B or PIP5K1A or PIP5KL1 or PIP5K1C
   Evidence: PMID 9211928, 10231032, 11493657, 10358929 Closed in the default model.

30. MAR06556, EC 3.1.3.67
   H2O + phosphatidylinositol-3,4,5-trisphosphate => phosphatidylinositol-4,5-bisphosphate + Pi  (cytosol)
   Genes: TPTE2 or PTEN Closed in the default model.

31. MAR06555, EC 2.7.1.153
   ATP + phosphatidylinositol-4,5-bisphosphate => ADP + H+ + phosphatidylinositol-3,4,5-trisphosphate  (cytosol)
   Genes: (PIK3CA and PIK3R1) or PIK3CB or PIK3R2 or PIK3CG or PIK3R3 or HCST or PIK3R5 or PIK3CD or PIK3R6 Closed in the default model.

32. MAR06557, EC 3.1.3.-
   H2O + phosphatidylinositol-3,4,5-trisphosphate => 1-phosphatidyl-1D-myo-inositol-3,4-bisphosphate + Pi  (cytosol)
   Genes: MTMR7 or PHPT1 or MTMR1 or MTMR2 or MTMR8 or TNS2 or NT5DC3 or FIG4 or PLPPR5 or NT5C or SGPP1 or CTDSPL2 or PTPRQ or MTMR6 or DUSP11 or PTPDC1 or PLPP7 or SGPP2 or MTMR14 or INPPL1 or PMPCA or INPP5F or ASB12 or NT5M or PLPP6 or SACM1L or MDP1
   Evidence: PMID 7556092 Closed in the default model.

33. MAR06592, EC 2.7.1.68
   1-phosphatidyl-1D-myo-inositol-3,4-bisphosphate + ATP => ADP + H+ + phosphatidylinositol-3,4,5-trisphosphate  (cytosol)
   Genes: PIP5K1B or PIP5K1A or PIP5KL1 or PIP5K1C
   Evidence: PMID 9211928, 10231032, 11493657, 10358929 Closed in the default model.

34. MAR06558, EC 3.1.3.67
   H2O + phosphatidylinositol-3,4,5-trisphosphate => phosphatidylinositol-3,5-bisphosphate + Pi  (cytosol)
   Genes: TPTE2 or PTEN
   Evidence: PMID 7556092 Closed in the default model.

35. MAR06559, EC 3.1.4.11
   H2O + phosphatidylinositol-4,5-bisphosphate => 1,2-diacylglycerol-LD-PI pool + D-myo-inositol-1,4,5-trisphosphate + H+  (cytosol)
   Genes: PLCB4 or PLCH1 or PLCD4 or PLCL1 or PLCG1 or PLCB2 or PLCE1 or PLCZ1 or PLCH2 or PLCB3 or PLCL2 or PLCD3 or PLCB1 or PLCD1 or PLCG2 or PLCXD2 Closed in the default model.

36. MAR06560, EC 3.1.3.56
   D-myo-inositol-1,4,5-trisphosphate + H2O => 1D-myo-inositol-1,4-bisphosphate + Pi  (cytosol)
   Genes: INPP5A or INPP5K or INPP5J Closed in the default model.

37. MAR06561, EC 3.1.3.57
   1D-myo-inositol-1,4-bisphosphate + H2O => 1D-myo-inositol-4-phosphate + Pi  (cytosol)
   Genes: INPP1

38. MAR06562, EC 3.1.3.25
   1D-myo-inositol-4-phosphate + H2O => inositol + Pi  (cytosol)
   Genes: BPNT2 or IMPA1 or IMPA2

39. MAR08806
   1D-myo-inositol-1,4-bisphosphate + H2O => inositol-1-phosphate + Pi  (cytosol) Closed in the default model.

40. MAR06563, EC 2.7.1.127
   ATP + D-myo-inositol-1,4,5-trisphosphate => 1D-myo-inositol-1,3,4,5-tetrakisphosphate + ADP + H+  (cytosol)
   Genes: ITPKC or ITPKA or ITPKB

41. MAR06564, EC 3.1.3.62
   1D-myo-inositol-1,3,4,5-tetrakisphosphate + H2O => D-myo-inositol-1,4,5-trisphosphate + Pi  (cytosol)
   Genes: MINPP1

42. MAR06573, EC 2.7.1.151
   ATP + D-myo-inositol-1,4,5-trisphosphate => 1D-myo-inositol-1,4,5,6-tetrakisphosphate + ADP + H+  (cytosol)
   Genes: IPMK

43. MAR06574, EC 2.7.1.151
   1D-myo-inositol-1,4,5,6-tetrakisphosphate + ATP => 1D-myo-inositol-1,3,4,5,6-pentakisphosphate + ADP + H+  (cytosol)
   Genes: IPMK

44. MAR06576, EC 2.7.1.158
   1D-myo-inositol-1,3,4,5,6-pentakisphosphate + ATP => ADP + H+ + myo-inositol-hexakisphosphate  (cytosol)
   Genes: IPPK

45. MAR07652, EC 2.7.4.21
   ATP + myo-inositol-hexakisphosphate => 5-pp-inspP5 + ADP  (cytosol)
   Genes: IP6K2 or PPIP5K2 or IP6K3 or PPIP5K1 or IP6K1

46. MAR07655, EC 3.6.1.52
   5-pp-inspP5 + H2O => H+ + myo-inositol-hexakisphosphate + Pi  (cytosol)
   Genes: NUDT10 or NUDT4 or NUDT11 or NUDT3 Closed in the default model.

47. MAR07656, EC 2.7.4.24
   5-pp-inspP5 + ATP => 1D-myo-inositol-bisdiphosphate-tetrakisphosphate + ADP  (cytosol)
   Genes: PPIP5K2 or PPIP5K1

48. MAR08835, EC 2.7.4.21
   1D-myo-inositol-bisdiphosphate-tetrakisphosphate + 2 H2O => 1D-myo-inositol-1,3,4,5,6-pentakisphosphate + H+ + Pi + PPi  (cytosol)
   Genes: IP6K2 or PPIP5K2 or IP6K3 or PPIP5K1 or IP6K1

49. MAR10067
   1D-myo-inositol-1,3,4,5,6-pentakisphosphate + H2O => 1D-myo-inositol-1,4,5,6-tetrakisphosphate + Pi  (cytosol)
   Genes: IPMK

50. MAR10068
   1D-myo-inositol-1,4,5,6-tetrakisphosphate + H2O => D-myo-inositol-1,4,5-trisphosphate + Pi  (cytosol)

51. MAR06565, EC 3.1.3.56, 3.1.3.86
   1D-myo-inositol-1,3,4,5-tetrakisphosphate + H2O => 1D-myo-inositol-1,3,4-trisphosphate + Pi  (cytosol)
   Genes: INPP5A or INPP5K or INPP5D or INPP5J

52. MAR06566, EC 2.7.1.159
   1D-myo-inositol-1,3,4-trisphosphate + ATP => 1D-myo-inositol-1,3,4,5-tetrakisphosphate + ADP + H+  (cytosol)
   Genes: ITPK1

53. MAR06567, EC 2.7.1.159
   1D-myo-inositol-1,3,4-trisphosphate + ATP => 1D-myo-inositol-1,3,4,6-tetrakisphosphate + ADP + H+  (cytosol)
   Genes: ITPK1

54. MAR06568, EC 2.7.1.140
   1D-myo-inositol-1,3,4,6-tetrakisphosphate + ATP => 1D-myo-inositol-1,3,4,5,6-pentakisphosphate + ADP + H+  (cytosol)
   Genes: IPMK

55. MAR06569, EC 3.1.3.57
   1D-myo-inositol-1,3,4-trisphosphate + H2O => 1D-myo-inositol-3,4-bisphosphate + Pi  (cytosol)
   Genes: INPP1

56. MAR06570, EC 3.1.3.66
   1D-myo-inositol-3,4-bisphosphate + H2O => 1D-myo-inositol-3-phosphate + Pi  (cytosol)
   Genes: INPP4A or INPP4B

57. MAR08801
   1D-myo-inositol-1,3,4-trisphosphate + H2O => inositol-1,3-bisphosphate + Pi  (cytosol)

58. MAR08802
   H2O + inositol-1,3-bisphosphate => inositol-1-phosphate + Pi  (cytosol)
   Genes: MTM1

59. MAR08822, EC 3.1.4.11
   1-phosphatidyl-1D-myo-inositol-4-phosphate + H2O => 1,2-diacylglycerol-LD-PI pool + 1D-myo-inositol-1,4-bisphosphate + H+  (cytosol)
   Genes: PLCB4 or PLCH1 or PLCD4 or PLCL1 or PLCG1 or PLCB2 or PLCE1 or PLCZ1 or PLCH2 or PLCB3 or PLCL2 or PLCD3 or PLCB1 or PLCD1 or PLCG2 or PLCXD2

60. MAR08815, EC 2.7.1.68
   1-phosphatidyl-1D-myo-inositol-3-phosphate + ATP => ADP + H+ + phosphatidylinositol-3,5-bisphosphate  (cytosol)
   Genes: PIP5K1B or PIP5K1A or PIP5KL1 or PIP5K1C Closed in the default model.

61. MAR06580, EC 2.7.1.68
   ATP + PI pool => 1-phosphatidyl-1D-myo-inositol-5-phosphate + ADP + H+  (Golgi apparatus)
   Genes: PIP5K1B or PIP5K1A or PIP5KL1 or PIP5K1C
   Evidence: PMID 9211928, 10231032, 11493657, 10358929 Closed in the default model.

62. MAR06584, EC 3.1.3.67
   1-phosphatidyl-1D-myo-inositol-5-phosphate + H2O => PI pool + Pi  (Golgi apparatus)
   Genes: TPTE2 or PTEN
   Evidence: PMID 7556092, 9367831 Closed in the default model.

63. MAR06581, EC 2.7.1.68
   ATP + PI pool => 1-phosphatidyl-1D-myo-inositol-5-phosphate + ADP + H+  (endoplasmic reticulum)
   Genes: PIP5K1B or PIP5K1A or PIP5KL1 or PIP5K1C
   Evidence: PMID 9211928, 10231032, 11493657, 10358929 Closed in the default model.

64. MAR06585, EC 3.1.3.67
   1-phosphatidyl-1D-myo-inositol-5-phosphate + H2O => PI pool + Pi  (endoplasmic reticulum)
   Genes: TPTE2 or PTEN
   Evidence: PMID 7556092, 9367831 Closed in the default model.

65. MAR08799, EC 2.7.1.151
   1D-myo-inositol-1,3,4,5-tetrakisphosphate + ATP => 1D-myo-inositol-1,3,4,5,6-pentakisphosphate + ADP + H+  (nucleus)
   Genes: IPMK

66. MAR08803, EC 2.7.1.151
   1D-myo-inositol-1,4,5,6-tetrakisphosphate + ATP => 1D-myo-inositol-1,3,4,5,6-pentakisphosphate + ADP + H+  (nucleus)
   Genes: IPMK

67. MAR08804, EC 2.7.1.151
   ATP + D-myo-inositol-1,4,5-trisphosphate => 1D-myo-inositol-1,4,5,6-tetrakisphosphate + ADP + H+  (nucleus)
   Genes: IPMK

68. MAR08805, EC 2.7.1.151
   ATP + D-myo-inositol-1,4,5-trisphosphate => 1D-myo-inositol-1,3,4,5-tetrakisphosphate + ADP + H+  (nucleus)
   Genes: IPMK

69. MAR08807, EC 3.1.3.67
   H2O + phosphatidylinositol-3,4,5-trisphosphate => phosphatidylinositol-4,5-bisphosphate + Pi  (nucleus)
   Genes: PTEN

70. MAR08816
   ATP + phosphatidylinositol-4,5-bisphosphate => ADP + H+ + phosphatidylinositol-3,4,5-trisphosphate  (nucleus)
   Genes: PIK3CB or PIK3CG or PIK3CA or PIK3CD

71. MAR08808
   H2O + phosphatidylinositol-3,4,5-trisphosphate => 1-phosphatidyl-1D-myo-inositol-3,4-bisphosphate + Pi  (nucleus)
   Genes: INPPL1 or INPP5D

72. MAR08809
   1-phosphatidyl-1D-myo-inositol-3,4-bisphosphate + H2O => 1-phosphatidyl-1D-myo-inositol-4-phosphate + Pi  (nucleus)
   Genes: MTM1

73. MAR08819
   1-phosphatidyl-1D-myo-inositol-4-phosphate + ATP => 1-phosphatidyl-1D-myo-inositol-3,4-bisphosphate + ADP + H+  (nucleus)
   Genes: (PIK3C2A and PIK3C2B) or PIK3C2G

74. MAR08810
   1-phosphatidyl-1D-myo-inositol-3,4-bisphosphate + H2O => 1-phosphatidyl-1D-myo-inositol-3-phosphate + Pi  (nucleus)
   Genes: INPP4A or INPP4B

75. MAR08812
   1-phosphatidyl-1D-myo-inositol-3-phosphate + H2O => PI pool + Pi  (nucleus)
   Genes: MTM1

76. MAR08829
   ATP + PI pool => 1-phosphatidyl-1D-myo-inositol-3-phosphate + ADP + H+  (nucleus)
   Genes: PIK3C3

77. MAR08814
   1-phosphatidyl-1D-myo-inositol-3-phosphate + ATP => 1-phosphatidyl-1D-myo-inositol-3,4-bisphosphate + ADP + H+  (nucleus)
   Genes: PIP5K1B or PIP5K1A or PIP5KL1 or PIP5K1C Closed in the default model.

78. MAR08811
   1-phosphatidyl-1D-myo-inositol-3,4-bisphosphate + ATP => ADP + H+ + phosphatidylinositol-3,4,5-trisphosphate  (nucleus)
   Genes: PIP5K1B or PIP5K1A or PIP5KL1 or PIP5K1C Closed in the default model.

79. MAR08830
   ATP + PI pool => 1-phosphatidyl-1D-myo-inositol-4-phosphate + ADP + H+  (nucleus)
   Genes: PI4K2B or PI4KB or PI4K2A or PI4KA

80. MAR08820
   1-phosphatidyl-1D-myo-inositol-4-phosphate + H2O => PI pool + Pi  (nucleus) Closed in the default model.

81. MAR08831
   ATP + PI pool => 1-phosphatidyl-1D-myo-inositol-5-phosphate + ADP + H+  (nucleus)
   Genes: PIP5K1B or PIP5K1A or PIP5KL1 or PIP5K1C

82. MAR08826
   1-phosphatidyl-1D-myo-inositol-5-phosphate + ATP => ADP + H+ + phosphatidylinositol-4,5-bisphosphate  (nucleus)
   Genes: PIP4K2A or PIP4K2C or PIP4K2B

83. MAR08817
   H2O + phosphatidylinositol-4,5-bisphosphate => 1-phosphatidyl-1D-myo-inositol-4-phosphate + Pi  (nucleus)
   Genes: SYNJ2 or OCRL or INPP5E or SYNJ1 or INPP5B Closed in the default model.

84. MAR08821
   1-phosphatidyl-1D-myo-inositol-4-phosphate + ATP => ADP + H+ + phosphatidylinositol-4,5-bisphosphate  (nucleus)
   Genes: PIP5K1B or PIP5K1A or PIP5KL1 or PIP5K1C

85. MAR08818, EC 3.1.4.11
   H2O + phosphatidylinositol-4,5-bisphosphate => D-myo-inositol-1,4,5-trisphosphate + H+ + 1,2-diacylglycerol-LD-PI pool  (nucleus)
   Genes: PLCB4 or PLCD4 or PLCG1 or PLCB2 or PLCE1 or PLCZ1 or PLCB3 or PLCD3 or PLCB1 or PLCD1 or PLCG2

86. MAR08823, EC 3.1.4.11
   1-phosphatidyl-1D-myo-inositol-4-phosphate + H2O => 1D-myo-inositol-1,4-bisphosphate + H+ + 1,2-diacylglycerol-LD-PI pool  (nucleus)
   Genes: PLCB1 Closed in the default model.

87. MAR08833, EC 3.1.4.11
   H2O + PI pool => H+ + inositol-1-phosphate + 1,2-diacylglycerol-LD-PI pool  (nucleus)
   Genes: PLCB1 Closed in the default model.